Lysine metabolism in Saccharomyces cerevisiae S288C
Subsystem of The Consensus Genome-Scale Metabolic Model of Yeast (hongzhonglu/digital_cell_course), a genome-scale metabolic model of Saccharomyces cerevisiae S288C. It holds 7 reactions and 10 genes.

1. 2-aminoadipate transaminase, EC 2.6.1.39, 2.6.1.57, 2.6.1.7
   2-oxoadipic acid + L-glutamate ⇌ 2-oxoglutarate + L-2-aminoadipate  (cytoplasm)
   Genes: YER152C or ARO8 [YGL202W] or BNA3 [YJL060W]
   Evidence: PMID 10714900, 19342587

2. L-aminoadipate-semialdehyde dehydrogenase (NADPH), EC 1.2.1.31, 1.2.1.95, 2.7.8.7
   ATP + H+ + L-2-aminoadipate + NADPH → AMP + diphosphate + L-allysine + NADP(+)  (cytoplasm)
   Genes: LYS2 [YBR115C] and LYS5 [YGL154C]
   Evidence: PMID 3928261

3. saccharopine dehydrogenase (NADP, L-glutamate forming), EC 1.5.1.10
   H+ + L-allysine + L-glutamate + NADPH → H2O + L-saccharopine + NADP(+)  (cytoplasm)
   Genes: LYS9 [YNR050C]
   Evidence: PMID 3123231

4. saccharopine dehydrogenase (NAD, L-lysine forming), EC 1.5.1.7
   H2O + L-saccharopine + NAD → 2-oxoglutarate + H+ + L-lysine + NADH  (cytoplasm)
   Genes: LYS1 [YIR034C]
   Evidence: PMID 3928261

5. 2-methylcitrate dehydratase, EC 4.2.1.36
   homocitrate ⇌ but-1-ene-1,2,4-tricarboxylic acid + H2O  (mitochondrion)
   Genes: LYS4 [YDR234W]
   Evidence: PMID 5908136
   Note: MetaNetX ID curated (PR #220)

6. homoacontinate hydratase, EC 4.2.1.36
   but-1-ene-1,2,4-tricarboxylic acid + H2O ⇌ homoisocitrate  (mitochondrion)
   Genes: ACO2 [YJL200C] or LYS4 [YDR234W]
   Evidence: PMID 2507177

7. homoisocitrate dehydrogenase, EC 1.1.1.87
   homoisocitrate + NAD → 2-oxoadipic acid + CO2 + NADH  (mitochondrion)
   Genes: LYS12 [YIL094C]
   Evidence: PMID 10714900
   Note: model.S(606,430) curated (PR #222)

Genes: YER152C, ARO8, BNA3, LYS4, ACO2, LYS12, LYS2, LYS5, LYS1, LYS9